AGORA2 Streptococcus agalactiae BSU133: Valine, leucine, and isoleucine metabolism
Organism: Streptococcus agalactiae BSU133
12 reactions and 6 genes.

- H+ + 2 Pyruvate => (S)-2-Acetolactate + CO2 in the cytosol. acetolactate synthase (EC 2.2.1.6), encoded by alsS [WP_000140344.1]. MetaNetX MNXR68259.
- H+ + Pyruvate + Thiamine diphosphate => CO2 + Hydroxy ethyl Thiamin diphosphate in the cytosol. pyruvatethiamin diphosphate acetaldehydetransferase (EC 2.2.1.6), encoded by SAG0103_RS118355 or alsS [WP_000140344.1]. MetaNetX MNXR73600.
- 3-hydroxy-2-methylpropanoate + NAD+ => 2-methyl-3-oxopropanoate + H+ + NADH in the cytosol. 3 hydroxyisobutyrate dehydrogenase (EC 1.1.1.31), encoded by SAG0103_RS111595. MetaNetX MNXR2960.
- 2-Oxoglutarate + L-isoleucine <=> 3-methyl-2-oxopentanoate + L-glutamate in the cytosol. Isoleucine Transaminase (EC 2.6.1.42), encoded by 1105233.3.978_18.peg. Rhea 24804; KEGG R02199; MetaNetX MNXR96228.
- 3-methyl-2-oxopentanoate + CoA + NAD+ => 2-methylbutanoyl-CoA(4-) + CO2 + NADH in the cytosol. 2-oxoisovalerate dehydrogenase (acylating; 3-methyl-2-oxopentanoate) (EC 1.2.1.25), no gene assigned. MetaNetX MNXR79602.
- 2-Oxoglutarate + L-leucine <=> 4-methyl-2-oxopentanoate + L-glutamate in the cytosol. Leucine Transaminase (EC 2.6.1.42, 2.6.1.6, 2.6.1.67), encoded by 1105233.3.978_18.peg. Rhea 18324; KEGG R01090; MetaNetX MNXR96229.
- 4-methyl-2-oxopentanoate + CoA + NAD+ <=> CO2 + Isovaleryl-CoA + NADH in the cytosol. 2-oxoisovalerate dehydrogenase (acylating; 4-methyl-2-oxopentaoate) (EC 1.2.1.25), no gene assigned. MetaNetX MNXR3955.
- 2-Oxoglutarate + L-valine <=> 3-methyl-2-oxobutanoate + L-glutamate in the cytosol. Valine Transaminase (EC 2.6.1.42, 2.6.1.6), encoded by 1105233.3.978_18.peg. KEGG R01214; MetaNetX MNXR96230.
- (S)-2-Aceto-2-hydroxybutanoate + H+ + NADPH <=> (R)-2,3-Dihydroxy-3-methylpentanoate + NADP+ in the cytosol. ketol-acid reductoisomerase (2-Acetolactate) (EC 1.1.1.86), no gene assigned.
- (R)-2,3-Dihydroxy-3-methylpentanoate => 3-methyl-2-oxopentanoate + H2O in the cytosol. Dihydroxy-acid dehydratase (2,3-dihydroxy-3-methylpentanoate) (EC 4.2.1.9), no gene assigned. MetaNetX MNXR79704.
- 2-methylacetoacetyl-CoA(4-) + CoA => Acetyl-CoA + Propanoyl-CoA in the cytosol. 2-Methylacetyl-CoA thiolase (EC 2.3.1.16), encoded by SAG0103_RS114245. MetaNetX MNXR342.
- L-erythro-3-Methylmalyl-CoA <=> H2O + H+ + Mesaconyl-CoA in the cytosol. (2R,3S)-2-methylmalyl-CoA hydro-lyase (2-methylfumaryl-CoA-forming), encoded by WP_000667365.1.

Genes: alsS, SAG0103_RS118355, SAG0103_RS111595, 1105233.3.978_18.peg, SAG0103_RS114245, WP_000667365.1